One subsystem of Clostridium difficile 630 (csbl/Jenior_CdifficileGENRE_2021), a genome-scale metabolic model of Clostridioides difficile 630: 7 reactions and 4 genes.
The model file names no subsystems; reactions are grouped by the subsystem or pathway that their identifiers have in BiGG, VMH, KEGG or MetaCyc, so a group may be only a fragment of its pathway.

- H2O + Acetyl-CoA + 3-Methyl-2-oxobutanoate => CoA + H+ + 2-Isopropylmalate in the cytosol. acetyl-CoA:3-methyl-2-oxobutanoate C-acetyltransferase (thioester-hydrolysing, carboxymethyl-forming) (EC 2.3.3.13, 4.1.3.12), encoded by 272563.8.peg.1040 or 272563.8.peg.2022.
- 2-Isopropylmalate <=> H2O + 2-Isopropylmaleate in the cytosol. 2-Isopropylmalate hydro-lyase (EC 4.2.1.33), no gene assigned.
- 3-Isopropylmalate <=> H2O + 2-Isopropylmaleate in the cytosol. 3-Isopropylmalate hydro-lyase (EC 4.2.1.33), no gene assigned.
- NAD + 3-Isopropylmalate <=> NADH + H+ + 2-isopropyl-3-oxosuccinate in the cytosol. 3-Isopropylmalate:NAD+ oxidoreductase (EC 1.1.1.85), encoded by 272563.8.peg.1043 or 272563.8.peg.1043.
- H+ + 2-isopropyl-3-oxosuccinate => CO2 + 4MOP in the cytosol. 2-Oxo-4-methyl-3-carboxypentanoate decarboxylation, encoded by 272563.8.peg.1043.
- 2,3-Dihydroxy-3-methylvalerate => H2O + 3MOP in the cytosol. (R)-2,3-Dihydroxy-3-methylpentanoate hydro-lyase (EC 4.2.1.9), encoded by 272563.8.peg.2117.
- NADH + CO2 + 2-Oxobutyrate <=> NAD + D-erythro-3-Methylmalate in the cytosol. (2R,3S)-3-methylmalate:NAD+ oxidoreductase (EC 1.1.1.85), encoded by 272563.8.peg.1043.

Subsystem: Valine, leucine and isoleucine biosynthesis